Pyrimidine Conversions in an organism or community that the file does not name
Subsystem of MODELRICHARDS 2016 (fcentler/microbialSim), a genome-scale metabolic model of an organism or community that the file does not name. It holds 18 reactions and 9 genes.

reaction | equation | compartment | EC | gene rule | PMID
ATP:nucleoside-diphosphate phosphatransferase | ATP + UDP <=> ADP + UTP | cytosol | 2.7.4.6 | MMP0283 | -
UTP:ammonia ligase(ADP-forming) | ATP + NH3 + UTP <=> 2 H+ + Phosphate + ADP + CTP | cytosol | 6.3.4.2 | MMP0893 | -
ATP:nucleoside-diphosphate phosphatransferase | ATP + CDP <=> ADP + CTP | cytosol | 2.7.4.6 | MMP0283 | -
UTP:ammonia ligase(ADP-forming) | H2O + ATP + L-Glutamine + UTP => 2 H+ + Phosphate + ADP + CTP + L-Glutamate | cytosol | 6.3.4.2 | MMP0893 | -
ATP:nucleoside-diphosphate phosphatransferase | ATP + dADP <=> ADP + dATP | cytosol | 2.7.4.6 | MMP0283 | -
P1,P4-Bis(5'-nucleosyl)-tetraphosphate nucleotidohydrolase | H2O + UppppU => UMP + UTP | cytosol | 3.6.1.17 | MMP0331 | -
ATP:CMP phosphotransferase | ATP + dCMP <=> ADP + dCDP | cytosol | 2.7.4.14 | MMP0626 | -
ATP:nucleoside-diphosphate phosphatransferase | ATP + dCDP <=> ADP + dCTP | cytosol | 2.7.4.6 | MMP0283 | -
ATP:CMP phosphotransferase | ATP + CMP <=> ADP + CDP | cytosol | 2.7.4.14 | MMP0626 | -
5-Methylcytosine aminohydrolase | H+ + H2O + 5-Methylcytosine => NH3 + Thymine | cytosol | 3.5.4.1 | MMP0869 | -
TRDR | H+ + trdox + NADPH <=> trdrd + NADP | cytosol | 1.6.4.5, 1.8.1.9 | MMP0959 | -
ATP:nucleoside-diphosphate phosphatransferase | ATP + dGDP <=> ADP + dGTP | cytosol | 2.7.4.6 | MMP0283 | -
ATP:nucleoside-diphosphate phosphatransferase | ATP + GDP <=> ADP + GTP | cytosol | 2.7.4.6 | MMP0283 | -
5,10-Methylenetetrahydromethanopterin dUMP C-methyltransferase | dUMP + 5,10-Methylenetetrahydromethanopterin <=> dTMP + 7,8-Dihydromethanopterin | cytosol | - | MMP1379 and MMP0986 | -
ATP:dTMP phosphotransferase | ATP + dTMP <=> ADP + dTDP | cytosol | 2.7.4.12, 2.7.4.9 | MMP1034 | -
ATP:nucleoside-diphosphate phosphatransferase | ATP + dTDP <=> ADP + TTP | cytosol | 2.7.4.6 | MMP0283 | -
ATP:nucleoside-diphosphate phosphatransferase | ATP + IDP <=> ADP + ITP | cytosol | 2.7.4.6 | MMP0283 | -
ITP:cytidine 5'-phosphotransferase | ITP + Cytidine <=> CMP + IDP | cytosol | 2.7.1.48 | MMP0626 | -

Genes: MMP0283, MMP0331, MMP0626, MMP0893, MMP1034, MMP0869, MMP0959, MMP1379, MMP0986